Pathway: Biosynthesis of secondary metabolites - Ornithinimicrobium ciconiae (part 1 of 2)
KEGG pathway orz01110
Organism: Ornithinimicrobium ciconiae (Prokaryotes > Bacteria > Actinomycetota > Ornithinimicrobium)
Genes are placed on KEGG's reference pathway by orthology. The organism may not use every step.
Class: Pathway map

Valine/isoleucine biosynthesis, pyruvate => valine / 2-oxobutanoate => isoleucine (module M00019, complete in this genome)
1) Pyruvate <=> (S)-2-Acetolactate. (S)-2-Acetolactate + CO2 <=> 2 Pyruvate (R00226, EC 2.2.1.6). Catalysed by acetolactate synthase I/II/III large subunit: FNH13_03500, FNH13_03590; acetolactate synthase I/III small subunit: ilvN (FNH13_03595).
2) (S)-2-Acetolactate <=> 3-Hydroxy-3-methyl-2-oxobutanoic acid (R05071, EC 1.1.1.86). Catalysed by ketol-acid reductoisomerase: ilvC (FNH13_03600), FNH13_15770.
3) 3-Hydroxy-3-methyl-2-oxobutanoic acid <=> (R)-2,3-Dihydroxy-3-methylbutanoate. (R)-2,3-Dihydroxy-3-methylbutanoate + NADP+ <=> 3-Hydroxy-3-methyl-2-oxobutanoic acid + NADPH + H+ (R04440, EC 1.1.1.86). Catalysed by ketol-acid reductoisomerase: ilvC, FNH13_15770.
Alternative to steps 2-3: (S)-2-Acetolactate => (R)-2,3-Dihydroxy-3-methylbutanoate. (R)-2,3-Dihydroxy-3-methylbutanoate + NADP+ <=> (S)-2-Acetolactate + NADPH + H+ (R04439, EC 1.1.1.86). Catalysed by ketol-acid reductoisomerase: ilvC, FNH13_15770.
4) (R)-2,3-Dihydroxy-3-methylbutanoate <=> 3-Methyl-2-oxobutanoic acid. (R)-2,3-Dihydroxy-3-methylbutanoate <=> 3-Methyl-2-oxobutanoic acid + H2O (R04441, EC 4.2.1.9). Catalysed by dihydroxy-acid dehydratase: ilvD (FNH13_03605).
5) 3-Methyl-2-oxobutanoic acid <=> L-Valine. L-Valine + 2-Oxoglutarate <=> 3-Methyl-2-oxobutanoic acid + L-Glutamate (R01214, EC 2.6.1.42). Catalysed by branched-chain amino acid aminotransferase: FNH13_10015, FNH13_15765.
6) New starting compound: 2-Oxobutanoate <=> (S)-2-Aceto-2-hydroxybutanoate. Pyruvate + 2-Oxobutanoate <=> (S)-2-Aceto-2-hydroxybutanoate + CO2 (R08648, EC 2.2.1.6). Catalysed by acetolactate synthase I/II/III large subunit: FNH13_03500, FNH13_03590; acetolactate synthase I/III small subunit: ilvN.
7) (S)-2-Aceto-2-hydroxybutanoate <=> (R)-3-Hydroxy-3-methyl-2-oxopentanoate (R05069, EC 1.1.1.86). Catalysed by ketol-acid reductoisomerase: ilvC, FNH13_15770.
8) (R)-3-Hydroxy-3-methyl-2-oxopentanoate <=> (R)-2,3-Dihydroxy-3-methylpentanoate. (R)-2,3-Dihydroxy-3-methylpentanoate + NADP+ <=> (R)-3-Hydroxy-3-methyl-2-oxopentanoate + NADPH + H+ (R05068, EC 1.1.1.86). Catalysed by ketol-acid reductoisomerase: ilvC, FNH13_15770.
9) (R)-2,3-Dihydroxy-3-methylpentanoate <=> (S)-3-Methyl-2-oxopentanoic acid. (R)-2,3-Dihydroxy-3-methylpentanoate <=> (S)-3-Methyl-2-oxopentanoic acid + H2O (R05070, EC 4.2.1.9). Catalysed by dihydroxy-acid dehydratase: ilvD.
10) (S)-3-Methyl-2-oxopentanoic acid <=> L-Isoleucine. L-Isoleucine + 2-Oxoglutarate <=> (S)-3-Methyl-2-oxopentanoic acid + L-Glutamate (R02199, EC 2.6.1.42). Catalysed by branched-chain amino acid aminotransferase: FNH13_10015, FNH13_15765.

Histidine biosynthesis, PRPP => histidine (module M00026, complete in this genome)
1) 5-Phospho-alpha-D-ribose 1-diphosphate <=> 1-(5-Phospho-D-ribosyl)-ATP. 1-(5-Phospho-D-ribosyl)-ATP + Diphosphate <=> ATP + 5-Phospho-alpha-D-ribose 1-diphosphate (R01071, EC 2.4.2.17). Catalysed by ATP phosphoribosyltransferase: FNH13_10235.
2) 1-(5-Phospho-D-ribosyl)-ATP <=> Phosphoribosyl-AMP. 1-(5-Phospho-D-ribosyl)-ATP + H2O <=> Phosphoribosyl-AMP + Diphosphate (R04035, EC 3.6.1.31). Catalysed by phosphoribosyl-AMP cyclohydrolase / phosphoribosyl-ATP pyrophosphohydrolase: FNH13_10270.
3) Phosphoribosyl-AMP <=> 5-(5-Phospho-D-ribosylaminoformimino)-1-(5-phosphoribosyl)-imidazole-4-carboxamide. Phosphoribosyl-AMP + H2O <=> 5-(5-Phospho-D-ribosylaminoformimino)-1-(5-phosphoribosyl)-imidazole-4-carboxamide (R04037, EC 3.5.4.19). Catalysed by phosphoribosyl-AMP cyclohydrolase / phosphoribosyl-ATP pyrophosphohydrolase: FNH13_10270.
4) 5-(5-Phospho-D-ribosylaminoformimino)-1-(5-phosphoribosyl)-imidazole-4-carboxamide <=> N-(5'-Phospho-D-1'-ribulosylformimino)-5-amino-1-(5''-phospho-D-ribosyl)-4-imidazolecarboxamide (R04640, EC 5.3.1.16). Catalysed by phosphoribosylformimino-5-aminoimidazole carboxamide ribotide isomerase: hisA (FNH13_10260); phosphoribosyl isomerase A: FNH13_12000.
5) N-(5'-Phospho-D-1'-ribulosylformimino)-5-amino-1-(5''-phospho-D-ribosyl)-4-imidazolecarboxamide <=> D-erythro-1-(Imidazol-4-yl)glycerol 3-phosphate. N-(5'-Phospho-D-1'-ribulosylformimino)-5-amino-1-(5''-phospho-D-ribosyl)-4-imidazolecarboxamide + L-Glutamine <=> D-erythro-1-(Imidazol-4-yl)glycerol 3-phosphate + 1-(5'-Phosphoribosyl)-5-amino-4-imidazolecarboxamide + L-Glutamate (R04558, EC 4.3.2.10). Catalysed by imidazole glycerol-phosphate synthase subunit HisF: hisF (FNH13_10265); imidazole glycerol-phosphate synthase subunit HisH: hisH (FNH13_10255).
6) D-erythro-1-(Imidazol-4-yl)glycerol 3-phosphate <=> 3-(Imidazol-4-yl)-2-oxopropyl phosphate. D-erythro-1-(Imidazol-4-yl)glycerol 3-phosphate <=> 3-(Imidazol-4-yl)-2-oxopropyl phosphate + H2O (R03457, EC 4.2.1.19). Catalysed by imidazoleglycerol-phosphate dehydratase / histidinol-phosphatase: hisB (FNH13_10250).
7) 3-(Imidazol-4-yl)-2-oxopropyl phosphate <=> L-Histidinol phosphate. L-Histidinol phosphate + 2-Oxoglutarate <=> 3-(Imidazol-4-yl)-2-oxopropyl phosphate + L-Glutamate (R03243, EC 2.6.1.9). Catalysed by histidinol-phosphate aminotransferase: hisC (FNH13_02300), hisC (FNH13_10245).
8) L-Histidinol phosphate <=> L-Histidinol. L-Histidinol phosphate + H2O <=> L-Histidinol + Orthophosphate (R03013, EC 3.1.3.15). Catalysed by imidazoleglycerol-phosphate dehydratase / histidinol-phosphatase: hisB; histidinol-phosphatase: FNH13_05825.
9) L-Histidinol <=> L-Histidinal. L-Histidinol + NAD+ <=> L-Histidinal + NADH + H+ (R03012, EC 1.1.1.23). Catalysed by histidinol dehydrogenase: hisD (FNH13_10240).
10) L-Histidinal <=> L-Histidine. L-Histidinal + H2O + NAD+ <=> L-Histidine + NADH + H+ (R01163, EC 1.1.1.23). Catalysed by histidinol dehydrogenase: hisD.

Glyoxylate cycle (module M00012, complete in this genome)
1) Acetyl-CoA + Oxaloacetate <=> Citrate. Citrate + CoA <=> Acetyl-CoA + H2O + Oxaloacetate (R00351, EC 2.3.3.1). Catalysed by citrate synthase: FNH13_05580.
2) Citrate <=> cis-Aconitate. Citrate <=> cis-Aconitate + H2O (R01325, EC 4.2.1.3). Catalysed by aconitate hydratase A / 2-methylisocitrate dehydratase: FNH13_09085.
3) cis-Aconitate <=> Isocitrate. Isocitrate <=> cis-Aconitate + H2O (R01900, EC 4.2.1.3). Catalysed by aconitate hydratase A / 2-methylisocitrate dehydratase: FNH13_09085.
4) Isocitrate <=> Glyoxylate. Isocitrate <=> Succinate + Glyoxylate (R00479, EC 4.1.3.1). Catalysed by isocitrate/methylisocitrate lyase: aceA (FNH13_16400).
5) Acetyl-CoA + Glyoxylate <=> (S)-Malate. (S)-Malate + CoA <=> Acetyl-CoA + H2O + Glyoxylate (R00472, EC 2.3.3.9). Catalysed by malate synthase: FNH13_16395.
6) (S)-Malate <=> Oxaloacetate. (S)-Malate + NAD+ <=> Oxaloacetate + NADH + H+ (R00342, EC 1.1.1.37). Catalysed by malate dehydrogenase: FNH13_06060.

Threonine biosynthesis, aspartate => homoserine => threonine (module M00018, complete in this genome)
1) L-Aspartate <=> 4-Phospho-L-aspartate. ATP + L-Aspartate <=> ADP + 4-Phospho-L-aspartate (R00480, EC 2.7.2.4). Catalysed by aspartate kinase: FNH13_13885.
2) 4-Phospho-L-aspartate <=> L-Aspartate 4-semialdehyde. L-Aspartate 4-semialdehyde + Orthophosphate + NADP+ <=> 4-Phospho-L-aspartate + NADPH + H+ (R02291, EC 1.2.1.11). Catalysed by aspartate-semialdehyde dehydrogenase: FNH13_13890.
3) L-Aspartate 4-semialdehyde <=> L-Homoserine. L-Homoserine + NAD+ <=> L-Aspartate 4-semialdehyde + NADH + H+ (R01773, EC 1.1.1.3). Catalysed by homoserine dehydrogenase: FNH13_16190. Alternatively: L-Homoserine + NADP+ <=> L-Aspartate 4-semialdehyde + NADPH + H+ (R01775, EC 1.1.1.3). Catalysed by homoserine dehydrogenase: FNH13_16190.
4) L-Homoserine <=> O-Phospho-L-homoserine. ATP + L-Homoserine <=> ADP + O-Phospho-L-homoserine (R01771, EC 2.7.1.39). Catalysed by homoserine kinase: FNH13_15000.
5) O-Phospho-L-homoserine <=> L-Threonine. O-Phospho-L-homoserine + H2O <=> L-Threonine + Orthophosphate (R01466, EC 4.2.3.1). Catalysed by threonine synthase: FNH13_15005.

Leucine biosynthesis, 2-oxoisovalerate => 2-oxoisocaproate (module M00432, complete in this genome)
1) 3-Methyl-2-oxobutanoic acid + Acetyl-CoA <=> alpha-Isopropylmalate. alpha-Isopropylmalate + CoA <=> Acetyl-CoA + 3-Methyl-2-oxobutanoic acid + H2O (R01213, EC 2.3.3.13). Catalysed by 2-isopropylmalate synthase: leuA (FNH13_16310).
2) alpha-Isopropylmalate <=> (2R,3S)-3-Isopropylmalate. alpha-Isopropylmalate <=> 2-Isopropylmaleate + H2O (R03968, EC 4.2.1.33). Catalysed by 3-isopropylmalate/(R)-2-methylmalate dehydratase large subunit: leuC (FNH13_16290); 3-isopropylmalate/(R)-2-methylmalate dehydratase small subunit: leuD (FNH13_16295). Then: (2R,3S)-3-Isopropylmalate <=> 2-Isopropylmaleate + H2O (R04001, EC 4.2.1.33). Catalysed by 3-isopropylmalate/(R)-2-methylmalate dehydratase large subunit: leuC; 3-isopropylmalate/(R)-2-methylmalate dehydratase small subunit: leuD.
3) (2R,3S)-3-Isopropylmalate => 4-Methyl-2-oxopentanoate. (2R,3S)-3-Isopropylmalate + NAD+ <=> (2S)-2-Isopropyl-3-oxosuccinate + NADH + H+ (R04426, EC 1.1.1.85). Catalysed by 3-isopropylmalate dehydrogenase: FNH13_16280. Then: 4-Methyl-2-oxopentanoate + CO2 <=> (2S)-2-Isopropyl-3-oxosuccinate (R01652). Non-enzymatic.

dTDP-L-Rha biosynthesis, Glc-1P => dTDP-L-Rha (module M00793, complete in this genome)
1) D-Glucose 1-phosphate <=> dTDP-glucose. dTTP + D-Glucose 1-phosphate <=> Diphosphate + dTDP-glucose (R02328, EC 2.7.7.24). Catalysed by glucose-1-phosphate thymidylyltransferase: rfbA (FNH13_01755).
2) dTDP-glucose <=> dTDP-4-oxo-6-deoxy-D-glucose. dTDP-glucose <=> dTDP-4-oxo-6-deoxy-D-glucose + H2O (R06513, EC 4.2.1.46). Catalysed by dTDP-glucose 4,6-dehydratase: rfbB (FNH13_01775).
3) dTDP-4-oxo-6-deoxy-D-glucose <=> dTDP-4-dehydro-beta-L-rhamnose (R06514, EC 5.1.3.13). Catalysed by dTDP-4-dehydrorhamnose 3,5-epimerase/reductase: FNH13_01780.
4) dTDP-4-dehydro-beta-L-rhamnose <=> dTDP-L-rhamnose. dTDP-L-rhamnose + NADP+ <=> dTDP-4-dehydro-beta-L-rhamnose + NADPH + H+ (R02777, EC 1.1.1.133). Catalysed by dTDP-4-dehydrorhamnose 3,5-epimerase/reductase: FNH13_01780.

C10-C20 isoprenoid biosynthesis, bacteria (module M00364, complete in this genome)
1) Dimethylallyl diphosphate + Isopentenyl diphosphate <=> Geranyl diphosphate. Dimethylallyl diphosphate + Isopentenyl diphosphate <=> Diphosphate + Geranyl diphosphate (R01658, EC 2.5.1.1). Catalysed by geranylgeranyl diphosphate synthase, type I: FNH13_08725; geranylgeranyl diphosphate synthase, type II: FNH13_18130.
2) Geranyl diphosphate + Isopentenyl diphosphate <=> trans,trans-Farnesyl diphosphate. Geranyl diphosphate + Isopentenyl diphosphate <=> Diphosphate + trans,trans-Farnesyl diphosphate (R02003, EC 2.5.1.10). Catalysed by geranylgeranyl diphosphate synthase, type I: FNH13_08725; geranylgeranyl diphosphate synthase, type II: FNH13_18130.
3) trans,trans-Farnesyl diphosphate + Isopentenyl diphosphate <=> Geranylgeranyl diphosphate. trans,trans-Farnesyl diphosphate + Isopentenyl diphosphate <=> Diphosphate + Geranylgeranyl diphosphate (R02061, EC 2.5.1.29). Catalysed by geranylgeranyl diphosphate synthase, type I: FNH13_08725; geranylgeranyl diphosphate synthase, type II: FNH13_18130.

Cysteine biosynthesis, serine => cysteine (module M00021, complete in this genome)
1) L-Serine <=> O-Acetyl-L-serine. L-Serine + Acetyl-CoA <=> O-Acetyl-L-serine + CoA (R00586, EC 2.3.1.30). Catalysed by serine O-acetyltransferase: cysE (FNH13_02815).
2) O-Acetyl-L-serine + Hydrogen sulfide <=> L-Cysteine. O-Acetyl-L-serine + Hydrogen sulfide <=> L-Cysteine + Acetate (R00897, EC 2.5.1.47). Catalysed by cysteine synthase: cysK (FNH13_02810).

Heme biosynthesis, plants and bacteria, glutamate => heme (module M00121, partly present)
1) L-Glutamate <=> L-Glutamyl-tRNA(Glu). tRNA(Glu) + L-Glutamate + ATP <=> L-Glutamyl-tRNA(Glu) + Diphosphate + AMP (R05578, EC 6.1.1.17). Catalysed by glutamyl-tRNA synthetase: FNH13_13260.
2) L-Glutamyl-tRNA(Glu) <=> (S)-4-Amino-5-oxopentanoate. L-Glutamyl-tRNA(Glu) + NADPH + H+ <=> (S)-4-Amino-5-oxopentanoate + tRNA(Glu) + NADP+ (R04109, EC 1.2.1.70). Catalysed by glutamyl-tRNA reductase: hemA (FNH13_17255).
3) (S)-4-Amino-5-oxopentanoate <=> 5-Aminolevulinate. 5-Aminolevulinate <=> (S)-4-Amino-5-oxopentanoate (R02272, EC 5.4.3.8). Catalysed by glutamate-1-semialdehyde 2,1-aminomutase: hemL (FNH13_17225).
4) 5-Aminolevulinate <=> Porphobilinogen. 2 5-Aminolevulinate <=> Porphobilinogen + 2 H2O (R00036, EC 4.2.1.24). Catalysed by porphobilinogen synthase: hemB (FNH13_17240).
5) Porphobilinogen <=> Hydroxymethylbilane. 4 Porphobilinogen + H2O <=> Hydroxymethylbilane + 4 Ammonia (R00084, EC 2.5.1.61). Catalysed by hydroxymethylbilane synthase: hemC (FNH13_17250).
6) Hydroxymethylbilane <=> Uroporphyrinogen III. Hydroxymethylbilane <=> Uroporphyrinogen III + H2O (R03165, EC 4.2.1.75). Catalysed by uroporphyrinogen III methyltransferase / synthase: FNH13_17245.
7) Uroporphyrinogen III <=> Coproporphyrinogen III. Uroporphyrinogen III <=> Coproporphyrinogen III + 4 CO2 (R03197, EC 4.1.1.37). Catalysed by uroporphyrinogen decarboxylase: hemE (FNH13_09480).
8) Coproporphyrinogen III <=> Protoporphyrinogen IX. Reaction R03220 or R06895. No gene is listed for this step.
9) Protoporphyrinogen IX <=> Protoporphyrin. Protoporphyrinogen IX + 3 Oxygen <=> Protoporphyrin + 3 Hydrogen peroxide (R03222, EC 1.3.3.4). Catalysed by protoporphyrinogen/coproporphyrinogen III oxidase: hemG (FNH13_09510).
10) Protoporphyrin <=> Heme. Protoporphyrin + Fe2+ <=> Heme + 2 H+ (R00310, EC 4.98.1.1). Catalysed by protoporphyrin/coproporphyrin ferrochelatase: FNH13_09035.

C5 isoprenoid biosynthesis, non-mevalonate pathway (module M00096, partly present)
1) D-Glyceraldehyde 3-phosphate + Pyruvate <=> 1-Deoxy-D-xylulose 5-phosphate. Pyruvate + D-Glyceraldehyde 3-phosphate <=> 1-Deoxy-D-xylulose 5-phosphate + CO2 (R05636, EC 2.2.1.7). Catalysed by 1-deoxy-D-xylulose-5-phosphate synthase: dxs (FNH13_09145).
2) 1-Deoxy-D-xylulose 5-phosphate <=> 2-C-Methyl-D-erythritol 4-phosphate. 2-C-Methyl-D-erythritol 4-phosphate + NADP+ <=> 1-Deoxy-D-xylulose 5-phosphate + NADPH + H+ (R05688, EC 1.1.1.267). Catalysed by 1-deoxy-D-xylulose-5-phosphate reductoisomerase: FNH13_12935.
3) 2-C-Methyl-D-erythritol 4-phosphate <=> 4-(Cytidine 5'-diphospho)-2-C-methyl-D-erythritol. Reaction R05633. No gene is listed for this step.
4) 4-(Cytidine 5'-diphospho)-2-C-methyl-D-erythritol <=> 2-Phospho-4-(cytidine 5'-diphospho)-2-C-methyl-D-erythritol. 4-(Cytidine 5'-diphospho)-2-C-methyl-D-erythritol + ATP <=> 2-Phospho-4-(cytidine 5'-diphospho)-2-C-methyl-D-erythritol + ADP (R05634, EC 2.7.1.148). Catalysed by 4-diphosphocytidyl-2-C-methyl-D-erythritol kinase: FNH13_16760.
5) 2-Phospho-4-(cytidine 5'-diphospho)-2-C-methyl-D-erythritol <=> 2-C-Methyl-D-erythritol 2,4-cyclodiphosphate. 2-Phospho-4-(cytidine 5'-diphospho)-2-C-methyl-D-erythritol <=> 2-C-Methyl-D-erythritol 2,4-cyclodiphosphate + CMP (R05637, EC 4.6.1.12). Catalysed by 2-C-methyl-D-erythritol 2,4-cyclodiphosphate synthase: FNH13_04265.
6) 2-C-Methyl-D-erythritol 2,4-cyclodiphosphate <=> 1-Hydroxy-2-methyl-2-butenyl 4-diphosphate. 2-C-Methyl-D-erythritol 2,4-cyclodiphosphate + 2 Reduced ferredoxin <=> 1-Hydroxy-2-methyl-2-butenyl 4-diphosphate + H2O + 2 Oxidized ferredoxin (R08689, EC 1.17.7.1). Catalysed by (E)-4-hydroxy-3-methylbut-2-enyl-diphosphate synthase: ispG (FNH13_12925). Alternatively: 1-Hydroxy-2-methyl-2-butenyl 4-diphosphate + H2O + Oxidized flavodoxin <=> 2-C-Methyl-D-erythritol 2,4-cyclodiphosphate + Reduced flavodoxin (R10859, EC 1.17.7.3). Catalysed by (E)-4-hydroxy-3-methylbut-2-enyl-diphosphate synthase: ispG.
7) 1-Hydroxy-2-methyl-2-butenyl 4-diphosphate <=> Isopentenyl diphosphate. 1-Hydroxy-2-methyl-2-butenyl 4-diphosphate + 2 Reduced ferredoxin + 2 H+ <=> Isopentenyl diphosphate + 2 Oxidized ferredoxin + H2O (R05884, EC 1.17.7.4). Catalysed by 4-hydroxy-3-methylbut-2-en-1-yl diphosphate reductase: FNH13_05390.
8) Isopentenyl diphosphate <=> Dimethylallyl diphosphate (R01123, EC 5.3.3.2). Catalysed by isopentenyl-diphosphate Delta-isomerase: FNH13_18170.

Menaquinone biosynthesis, chorismate (+ polyprenyl-PP) => menaquinol (module M00116, partly present)
1) Chorismate <=> Isochorismate (R01717, EC 5.4.4.2). Catalysed by menaquinone-specific isochorismate synthase: FNH13_04610.
2) Isochorismate <=> 2-Succinyl-5-enolpyruvyl-6-hydroxy-3-cyclohexene-1-carboxylate. Isochorismate + 2-Oxoglutarate <=> 2-Succinyl-5-enolpyruvyl-6-hydroxy-3-cyclohexene-1-carboxylate + CO2 (R08165, EC 2.2.1.9). Catalysed by 2-succinyl-5-enolpyruvyl-6-hydroxy-3-cyclohexene-1-carboxylate synthase: menD (FNH13_04575).
3) 2-Succinyl-5-enolpyruvyl-6-hydroxy-3-cyclohexene-1-carboxylate <=> (1R,6R)-6-Hydroxy-2-succinylcyclohexa-2,4-diene-1-carboxylate. Reaction R08166. No gene is listed for this step.
4) (1R,6R)-6-Hydroxy-2-succinylcyclohexa-2,4-diene-1-carboxylate <=> 2-Succinylbenzoate. 2-Succinylbenzoate + H2O <=> (1R,6R)-6-Hydroxy-2-succinylcyclohexa-2,4-diene-1-carboxylate (R04031, EC 4.2.1.113). Catalysed by o-succinylbenzoate synthase: FNH13_17160.
5) 2-Succinylbenzoate <=> 2-Succinylbenzoyl-CoA. ATP + 2-Succinylbenzoate + CoA <=> AMP + Diphosphate + 2-Succinylbenzoyl-CoA (R04030, EC 6.2.1.26). Catalysed by o-succinylbenzoate---CoA ligase: FNH13_17180.
6) 2-Succinylbenzoyl-CoA <=> 1,4-Dihydroxy-2-naphthoyl-CoA. 2-Succinylbenzoyl-CoA <=> 1,4-Dihydroxy-2-naphthoyl-CoA + H2O (R07263, EC 4.1.3.36). Catalysed by naphthoate synthase: FNH13_17170.
7) 1,4-Dihydroxy-2-naphthoyl-CoA <=> 1,4-Dihydroxy-2-naphthoate. Reaction R07262. No gene is listed for this step.
8) 1,4-Dihydroxy-2-naphthoate + all-trans-Polyprenyl diphosphate <=> Demethylmenaquinol. all-trans-Polyprenyl diphosphate + 1,4-Dihydroxy-2-naphthoate <=> Demethylmenaquinol + Diphosphate + CO2 (R10757, EC 2.5.1.74). Catalysed by 1,4-dihydroxy-2-naphthoate polyprenyltransferase: FNH13_17190.
9) Demethylmenaquinol <=> Menaquinol. Demethylmenaquinol + S-Adenosyl-L-methionine <=> Menaquinol + S-Adenosyl-L-homocysteine (R09736, EC 2.1.1.163). Catalysed by demethylmenaquinone methyltransferase / 2-methoxy-6-polyprenyl-1,4-benzoquinol methylase: FNH13_04615.

Lysine biosynthesis, DAP aminotransferase pathway, aspartate => lysine (module M00527, partly present)
1) L-Aspartate <=> 4-Phospho-L-aspartate. Reaction R00480 (FNH13_13885), as in step 1 of module M00018.
2) 4-Phospho-L-aspartate <=> L-Aspartate 4-semialdehyde. Reaction R02291 (FNH13_13890), as in step 2 of module M00018.
3) L-Aspartate 4-semialdehyde <=> (2S,4S)-4-Hydroxy-2,3,4,5-tetrahydrodipicolinate. L-Aspartate 4-semialdehyde + Pyruvate <=> (2S,4S)-4-Hydroxy-2,3,4,5-tetrahydrodipicolinate + H2O (R10147, EC 4.3.3.7). Catalysed by 4-hydroxy-tetrahydrodipicolinate synthase: FNH13_07445.
4) (2S,4S)-4-Hydroxy-2,3,4,5-tetrahydrodipicolinate <=> 2,3,4,5-Tetrahydrodipicolinate. 2,3,4,5-Tetrahydrodipicolinate + NAD+ + H2O <=> (2S,4S)-4-Hydroxy-2,3,4,5-tetrahydrodipicolinate + NADH + H+ (R04198, EC 1.17.1.8). Catalysed by 4-hydroxy-tetrahydrodipicolinate reductase: FNH13_07450. Alternatively: 2,3,4,5-Tetrahydrodipicolinate + NADP+ + H2O <=> (2S,4S)-4-Hydroxy-2,3,4,5-tetrahydrodipicolinate + NADPH + H+ (R04199, EC 1.17.1.8). Catalysed by 4-hydroxy-tetrahydrodipicolinate reductase: FNH13_07450.
5) 2,3,4,5-Tetrahydrodipicolinate <=> LL-2,6-Diaminoheptanedioate. Reaction R07613. No gene is listed for this step.
6) LL-2,6-Diaminoheptanedioate <=> meso-2,6-Diaminoheptanedioate. Reaction R02735. No gene is listed for this step.
7) meso-2,6-Diaminoheptanedioate <=> L-Lysine. meso-2,6-Diaminoheptanedioate <=> L-Lysine + CO2 (R00451, EC 4.1.1.20). Catalysed by diaminopimelate decarboxylase: FNH13_07430, lysA (FNH13_07555).

Trehalose biosynthesis, D-glucose-1P => trehalose (module M00565, partly present)
1) D-Glucose 1-phosphate <=> ADP-glucose. ATP + D-Glucose 1-phosphate <=> Diphosphate + ADP-glucose (R00948, EC 2.7.7.27). Catalysed by glucose-1-phosphate adenylyltransferase: glgC (FNH13_11135), FNH13_15060.
2) ADP-glucose <=> Amylose. Reaction R02421. No gene is listed for this step.
3) Amylose <=> Starch (R02110, EC 2.4.1.18). Catalysed by 1,4-alpha-glucan branching enzyme: FNH13_00530, glgB (FNH13_15975).
4) Starch <=> Maltodextrin. Starch + n H2O <=> (n+1) Maltodextrin (R11261, EC 3.2.1.68). Catalysed by isoamylase: glgX (FNH13_09575), glgX (FNH13_15945).
5) Maltodextrin <=> 1-alpha-D-[(1->4)-alpha-D-Glucosyl](n-1)-alpha-D-glucopyranoside (R01824, EC 5.4.99.15). Catalysed by (1->4)-alpha-D-glucan 1-alpha-D-glucosylmutase: treY (FNH13_04080).
6) 1-alpha-D-[(1->4)-alpha-D-Glucosyl](n-1)-alpha-D-glucopyranoside <=> alpha,alpha-Trehalose. 1-alpha-D-[(1->4)-alpha-D-Glucosyl](n-1)-alpha-D-glucopyranoside + H2O <=> alpha,alpha-Trehalose + Maltodextrin (R11256, EC 3.2.1.141). Catalysed by maltooligosyltrehalose trehalohydrolase: treZ (FNH13_04090).

Ornithine-ammonia cycle (module M00978, partly present)
1) Ammonia <=> L-Glutamine. ATP + L-Glutamate + Ammonia <=> ADP + Orthophosphate + L-Glutamine (R00253, EC 6.3.1.2). Catalysed by glutamine synthetase: glnA (FNH13_08380), FNH13_12020, FNH13_14755.
2) L-Glutamine <=> Carbamoyl phosphate. 2 ATP + L-Glutamine + HCO3- + H2O <=> 2 ADP + Orthophosphate + L-Glutamate + Carbamoyl phosphate (R00575, EC 6.3.5.5). Catalysed by carbamoyl-phosphate synthase large subunit: carB (FNH13_11635); carbamoyl-phosphate synthase small subunit: carA (FNH13_11640).
3) Carbamoyl phosphate <=> L-Citrulline. Carbamoyl phosphate + L-Ornithine <=> Orthophosphate + L-Citrulline (R01398, EC 2.1.3.3). Catalysed by ornithine carbamoyltransferase: FNH13_16830.
4) L-Citrulline <=> N-(L-Arginino)succinate. ATP + L-Citrulline + L-Aspartate <=> AMP + Diphosphate + N-(L-Arginino)succinate (R01954, EC 6.3.4.5). Catalysed by argininosuccinate synthase: argG (FNH13_03465).
5) N-(L-Arginino)succinate <=> L-Arginine. N-(L-Arginino)succinate <=> Fumarate + L-Arginine (R01086, EC 4.3.2.1). Catalysed by argininosuccinate lyase: argH (FNH13_11940).
6) L-Arginine <=> CO2 + Ammonia. Reaction R13308. No gene is listed for this step.

Shikimate pathway, phosphoenolpyruvate + erythrose-4P => chorismate (module M00022, partly present)
1) Phosphoenolpyruvate + D-Erythrose 4-phosphate <=> 2-Dehydro-3-deoxy-D-arabino-heptonate 7-phosphate. Phosphoenolpyruvate + D-Erythrose 4-phosphate + H2O <=> 2-Dehydro-3-deoxy-D-arabino-heptonate 7-phosphate + Orthophosphate (R01826, EC 2.5.1.54). Catalysed by 3-deoxy-7-phosphoheptulonate synthase: FNH13_08700, FNH13_10770.
2) 2-Dehydro-3-deoxy-D-arabino-heptonate 7-phosphate <=> 3-Dehydroquinate. Reaction R03083. No gene is listed for this step.
3) 3-Dehydroquinate <=> 3-Dehydroshikimate. 3-Dehydroquinate <=> 3-Dehydroshikimate + H2O (R03084, EC 4.2.1.10). Catalysed by 3-dehydroquinate dehydratase II: FNH13_11675.
4) 3-Dehydroshikimate <=> Shikimate. Reaction R02413. No gene is listed for this step.
5) Shikimate <=> Shikimate 3-phosphate. Reaction R02412. No gene is listed for this step.
6) Shikimate 3-phosphate <=> 5-O-(1-Carboxyvinyl)-3-phosphoshikimate. Phosphoenolpyruvate + Shikimate 3-phosphate <=> Orthophosphate + 5-O-(1-Carboxyvinyl)-3-phosphoshikimate (R03460, EC 2.5.1.19). Catalysed by 3-phosphoshikimate 1-carboxyvinyltransferase: aroA (FNH13_05835).
7) 5-O-(1-Carboxyvinyl)-3-phosphoshikimate <=> Chorismate. 5-O-(1-Carboxyvinyl)-3-phosphoshikimate <=> Chorismate + Orthophosphate (R01714, EC 4.2.3.5). Catalysed by chorismate synthase: aroC (FNH13_11700).

Tryptophan biosynthesis, chorismate => tryptophan (module M00023, partly present)
1) Chorismate <=> Anthranilate. Reaction R00985 or R00986. No gene is listed for this step.
2) Anthranilate <=> N-(5-Phospho-D-ribosyl)anthranilate. N-(5-Phospho-D-ribosyl)anthranilate + Diphosphate <=> Anthranilate + 5-Phospho-alpha-D-ribose 1-diphosphate (R01073, EC 2.4.2.18). Catalysed by anthranilate phosphoribosyltransferase: trpD (FNH13_08620).
3) N-(5-Phospho-D-ribosyl)anthranilate <=> 1-(2-Carboxyphenylamino)-1-deoxy-D-ribulose 5-phosphate (R03509, EC 5.3.1.24). Catalysed by phosphoribosyl isomerase A: FNH13_12000.
4) 1-(2-Carboxyphenylamino)-1-deoxy-D-ribulose 5-phosphate <=> Indoleglycerol phosphate. 1-(2-Carboxyphenylamino)-1-deoxy-D-ribulose 5-phosphate <=> Indoleglycerol phosphate + CO2 + H2O (R03508, EC 4.1.1.48). Catalysed by indole-3-glycerol phosphate synthase: trpC (FNH13_11515).
5) Indoleglycerol phosphate <=> L-Tryptophan. L-Serine + Indoleglycerol phosphate <=> L-Tryptophan + D-Glyceraldehyde 3-phosphate + H2O (R02722, EC 4.2.1.20). Catalysed by tryptophan synthase alpha chain: FNH13_11505; tryptophan synthase beta chain: trpB (FNH13_11510).

Phenylalanine biosynthesis, chorismate => phenylpyruvate => phenylalanine (module M00024, partly present)
1) Chorismate <=> Prephenate (R01715, EC 5.4.99.5). Catalysed by chorismate mutase / prephenate dehydrogenase: tyrA (FNH13_14570).
2) Prephenate <=> Phenylpyruvate. Prephenate <=> Phenylpyruvate + H2O + CO2 (R01373, EC 4.2.1.51). Catalysed by prephenate dehydratase: pheA (FNH13_16245).
3) Phenylpyruvate <=> L-Phenylalanine. L-Phenylalanine + 2-Oxoglutarate <=> Phenylpyruvate + L-Glutamate (R00694, EC 2.6.1.1, 2.6.1.9). Catalysed by aspartate aminotransferase: FNH13_04965, FNH13_07435; histidinol-phosphate aminotransferase: hisC.

Further reactions
OPC8-CoA <=> trans-2-Enoyl-OPC8-CoA. OPC8-CoA + FAD <=> trans-2-Enoyl-OPC8-CoA + FADH2 (R07888, EC 1.3.3.6). Catalysed by acyl-CoA oxidase: FNH13_04855.
OPC6-CoA <=> trans-2-Enoyl-OPC6-CoA. OPC6-CoA + FAD <=> trans-2-Enoyl-OPC6-CoA + FADH2 (R07892, EC 1.3.3.6). Catalysed by acyl-CoA oxidase: FNH13_04855.
OPC4-CoA <=> trans-2-Enoyl-OPC4-CoA. OPC4-CoA + FAD <=> trans-2-Enoyl-OPC4-CoA + FADH2 (R07896, EC 1.3.3.6). Catalysed by acyl-CoA oxidase: FNH13_04855.
Geranylgeranyl diphosphate <=> Prephytoene diphosphate. 2 Geranylgeranyl diphosphate <=> Diphosphate + Prephytoene diphosphate (R02065, EC 2.5.1.32). Catalysed by 15-cis-phytoene synthase: FNH13_18135.
Prephytoene diphosphate <=> 15-cis-Phytoene. Prephytoene diphosphate <=> Diphosphate + 15-cis-Phytoene (R04218, EC 2.5.1.32). Catalysed by 15-cis-phytoene synthase: FNH13_18135.
Acetyl-CoA <=> Acetoacetyl-CoA. 2 Acetyl-CoA <=> CoA + Acetoacetyl-CoA (R00238, EC 2.3.1.9). Catalysed by acetyl-CoA C-acetyltransferase: FNH13_04865, FNH13_07735, FNH13_09225, FNH13_16010, FNH13_16530.
Chorismate <=> 2-Amino-2-deoxyisochorismate. 2-Amino-2-deoxyisochorismate + L-Glutamate <=> Chorismate + L-Glutamine (R08956, EC 2.6.1.86). Catalysed by 2-amino-4-deoxychorismate synthase: FNH13_03665.
Glycolate + Oxygen <=> Glyoxylate + Hydrogen peroxide (R00475, EC 1.1.3.15). Catalysed by glycolate dehydrogenase FAD-linked subunit: FNH13_14220, FNH13_17790.
Hydrogen peroxide <=> Oxygen. 2 Hydrogen peroxide <=> Oxygen + 2 H2O (R00009, EC 1.11.1.6). Catalysed by catalase: FNH13_03580.
Glyoxylate + L-Glutamate <=> 2-Oxoglutarate + Glycine. Glycine + 2-Oxoglutarate <=> Glyoxylate + L-Glutamate (R00372, EC 2.6.1.-). Catalysed by 2-aminoadipate transaminase: FNH13_14115.
Glycine <=> L-Serine. 5,10-Methylenetetrahydrofolate + Glycine + H2O <=> Tetrahydrofolate + L-Serine (R00945, EC 2.1.2.1). Catalysed by glycine hydroxymethyltransferase: FNH13_16150.
Glycine <=> Ammonia. Glycine + Tetrahydrofolate + NAD+ <=> 5,10-Methylenetetrahydrofolate + Ammonia + CO2 + NADH + H+ (R01221, EC 1.4.1.27). Catalysed by glycine cleavage system P protein (glycine dehydrogenase): gcvP (FNH13_10425); dihydrolipoyl dehydrogenase: lpdA (FNH13_03565), lpdA (FNH13_08450); glycine cleavage system T protein (aminomethyltransferase): gcvT (FNH13_08470); glycine cleavage system H protein: gcvH (FNH13_10400).
Riboflavin <=> FMN. ATP + Riboflavin <=> ADP + FMN (R00549, EC 2.7.1.26). Catalysed by riboflavin kinase / FMN adenylyltransferase: FNH13_12795.
FMN <=> FAD. ATP + FMN <=> Diphosphate + FAD (R00161, EC 2.7.7.2). Catalysed by riboflavin kinase / FMN adenylyltransferase: FNH13_12795.
2-Methoxy-6-all-trans-polyprenyl-1,4-benzoquinol <=> 5-Methoxy-2-methyl-3-(all-trans-polyprenyl)benzene-1,4-diol. S-Adenosyl-L-methionine + 2-Methoxy-6-all-trans-polyprenyl-1,4-benzoquinol <=> S-Adenosyl-L-homocysteine + 5-Methoxy-2-methyl-3-(all-trans-polyprenyl)benzene-1,4-diol (R09737, EC 2.1.1.201). Catalysed by demethylmenaquinone methyltransferase / 2-methoxy-6-polyprenyl-1,4-benzoquinol methylase: FNH13_04615.
D-Fructose 6-phosphate <=> D-Mannose 6-phosphate. D-Mannose 6-phosphate <=> D-Fructose 6-phosphate (R00772, EC 5.3.1.8). Catalysed by mannose-6-phosphate isomerase: FNH13_04205; glucose/mannose-6-phosphate isomerase: FNH13_13635.
D-Mannose 6-phosphate <=> D-Mannose 1-phosphate (R01818, EC 5.4.2.8). Catalysed by phosphomannomutase: FNH13_06270, FNH13_13645.
D-Mannose 1-phosphate <=> GDP-mannose. GTP + D-Mannose 1-phosphate <=> Diphosphate + GDP-mannose (R00885, EC 2.7.7.13). Catalysed by mannose-1-phosphate guanylyltransferase: FNH13_06090.
Uroporphyrinogen III <=> Precorrin 2. 2 S-Adenosyl-L-methionine + Uroporphyrinogen III <=> 2 S-Adenosyl-L-homocysteine + Precorrin 2 (R03194, EC 2.1.1.107). Catalysed by uroporphyrinogen III methyltransferase / synthase: FNH13_17245.
Anthraniloyl-CoA <=> 2-Methylquinolin-4-ol. Anthraniloyl-CoA + 2 Malonyl-CoA <=> 2-Methylquinolin-4-ol + 3 CO2 + 3 CoA (R12049, EC 2.3.1.-). Catalysed by acyl carrier protein: FNH13_12195.
Indoleglycerol phosphate <=> Indole. Indoleglycerol phosphate <=> Indole + D-Glyceraldehyde 3-phosphate (R02340, EC 4.2.1.20). Catalysed by tryptophan synthase alpha chain: FNH13_11505; tryptophan synthase beta chain: trpB.
L-Methionine <=> S-Adenosyl-L-methionine. Orthophosphate + Diphosphate + S-Adenosyl-L-methionine <=> ATP + L-Methionine + H2O (R00177, EC 2.5.1.6). Catalysed by S-adenosylmethionine synthetase: FNH13_11595.
(S)-beta-Tyrosyl-[pcp] <=> (S)-3-Chloro-beta-tyrosyl-[pcp]. (S)-beta-Tyrosyl-[pcp] + FADH2 + Cl- + Oxygen + H+ <=> (S)-3-Chloro-beta-tyrosyl-[pcp] + FAD + 2 H2O (R11368, EC 1.14.19.-). Catalysed by flavin reductase: FNH13_05550.
(R)-2-Aza-beta-tyrosyl-[pcp] <=> (R)-2-Aza-3-chloro-beta-tyrosyl-[pcp]. (R)-2-Aza-beta-tyrosyl-[pcp] + FADH2 + Cl- + Oxygen + H+ <=> (R)-2-Aza-3-chloro-beta-tyrosyl-[pcp] + FAD + 2 H2O (R11393, EC 1.14.19.-). Catalysed by flavin reductase: FNH13_05550.
Fe-coproporphyrin III <=> Heme. Fe-coproporphyrin III + 2 Hydrogen peroxide <=> Heme + 2 CO2 + 4 H2O (R11522, EC 1.3.98.5). Catalysed by hydrogen peroxide-dependent heme synthase: FNH13_09515.
L-Arogenate <=> L-Phenylalanine. L-Arogenate <=> L-Phenylalanine + H2O + CO2 (R00691, EC 4.2.1.51). Catalysed by prephenate dehydratase: pheA.
trans,trans-Farnesyl diphosphate <=> di-trans,poly-cis-Undecaprenyl diphosphate. trans,trans-Farnesyl diphosphate + 8 Isopentenyl diphosphate <=> di-trans,poly-cis-Undecaprenyl diphosphate + 8 Diphosphate (R06447, EC 2.5.1.31). Catalysed by undecaprenyl diphosphate synthase: FNH13_12465.
Acyl-carrier protein + Malonyl-CoA <=> Malonyl-[acyl-carrier protein]. Malonyl-CoA + Acyl-carrier protein <=> CoA + Malonyl-[acyl-carrier protein] (R01626, EC 2.3.1.39). Catalysed by [acyl-carrier-protein] S-malonyltransferase: FNH13_12185.
Ultra-long-chain mono-unsaturated trans-2-enoyl-[acyl-carrier protein] <=> Ultra-long-chain mono-unsaturated acyl-[acyl-carrier protein]. Ultra-long-chain mono-unsaturated acyl-[acyl-carrier protein] + NAD+ <=> Ultra-long-chain mono-unsaturated trans-2-enoyl-[acyl-carrier protein] + NADH + H+ (R13269, EC 1.3.1.118). Catalysed by meromycolic acid enoyl-[acyl-carrier protein] reductase: fabI (FNH13_11155).
Ultra-long-chain di-unsaturated trans-2-enoyl-[acyl-carrier protein] <=> Ultra-long-chain di-unsaturated acyl-[acyl-carrier protein]. Ultra-long-chain di-unsaturated acyl-[acyl-carrier protein] + NAD+ <=> Ultra-long-chain di-unsaturated trans-2-enoyl-[acyl-carrier protein] + NADH + H+ (R13273, EC 1.3.1.118). Catalysed by meromycolic acid enoyl-[acyl-carrier protein] reductase: fabI.
Acetyl-CoA <=> Malonyl-CoA. ATP + Acetyl-CoA + HCO3- <=> ADP + Orthophosphate + Malonyl-CoA (R00742, EC 6.4.1.2). Catalysed by acetyl-CoA/propionyl-CoA/long-chain acyl-CoA carboxylase, biotin carboxylase, biotin carboxyl carrier protein: FNH13_06385.
Acetaldehyde <=> Acetate. Acetaldehyde + NAD+ + H2O <=> Acetate + NADH + H+ (R00710, EC 1.2.1.3). Catalysed by aldehyde dehydrogenase (NAD+): FNH13_06190, FNH13_16185, FNH13_16210.
Acetate <=> Acetyl-CoA. ATP + Acetate + CoA <=> AMP + Diphosphate + Acetyl-CoA (R00235, EC 6.2.1.1). Catalysed by acetyl-CoA synthetase: FNH13_03930, FNH13_06760, acs (FNH13_17825).
cis-beta-D-Glucosyl-2-hydroxycinnamate <=> cis-2-Hydroxycinnamate. cis-beta-D-Glucosyl-2-hydroxycinnamate + H2O <=> cis-2-Hydroxycinnamate + D-Glucose (R04998, EC 3.2.1.21). Catalysed by beta-glucosidase: FNH13_11025; beta-glucosidase: FNH13_08805.
Malonyl-CoA <=> Dodecanoyl-[acyl-carrier protein]. Malonyl-CoA + Acetyl-CoA <=> Dodecanoyl-[acyl-carrier protein] (R11671). Catalysed by 3-oxoacyl-[acyl-carrier protein] reductase: FNH13_03940, FNH13_04870, FNH13_06335, FNH13_11160, FNH13_11200; [acyl-carrier-protein] S-malonyltransferase: FNH13_12185.
L-Aspartate <=> Oxaloacetate. L-Aspartate + 2-Oxoglutarate <=> Oxaloacetate + L-Glutamate (R00355, EC 2.6.1.1). Catalysed by aspartate aminotransferase: FNH13_04965, FNH13_07435.
Phosphoenolpyruvate + Glycerone <=> Pyruvate + Glycerone phosphate (R01012, EC 2.7.1.121). Catalysed by phosphoenolpyruvate---glycerone phosphotransferase subunit DhaK: dhaK (FNH13_12490).
Pyruvate <=> Phosphoenolpyruvate. ATP + Pyruvate <=> ADP + Phosphoenolpyruvate (R00200, EC 2.7.1.40). Catalysed by pyruvate kinase: pyk (FNH13_11490).
Pyruvate <=> Acetyl-CoA. Pyruvate + CoA + NAD+ <=> Acetyl-CoA + CO2 + NADH + H+ (R00209, EC 1.2.1.104). Catalysed by pyruvate dehydrogenase E1 component: aceE (FNH13_12165); dihydrolipoyl dehydrogenase: lpdA; pyruvate dehydrogenase E2 component (dihydrolipoyllysine-residue acetyltransferase): sucB (FNH13_08445).
